Organism: Bacteroides sp. 2_2_4
Category: Metabolite Pathway / Metabolic
Propagated by homology from SMP0001778

Summary:
Phospholipids are membrane components in E. coli. The major phospholipids of E. coli are phosphatidylethanolamine, phosphatidylglycerol, and cardiolipin. All phospholipids contain sn-glycerol-3-phosphate esterified with fatty acids at the sn-1 and sn-2 positions. The reaction starts from a glycerone phosphate (dihydroxyacetone phosphate) produced in glycolysis. The glycerone phosphate is transformed into an sn-glycerol 3-phosphate (glycerol 3 phosphate) by NADPH-driven glycerol-3-phosphate dehydrogenase. sn-Glycerol 3-phosphate is transformed to a 1-acyl-sn-glycerol 3-phosphate (lysophosphatidic acid). This can be achieved by an sn-glycerol-3-phosphate acyltransferase that interacts either with a long-chain acyl-CoA or with an acyl-[acp]. The 1-acyl-sn-glycerol 3-phosphate is transformed into a 1,2-diacyl-sn-glycerol 3-phosphate (phosphatidic acid) through a 1-acylglycerol-3-phosphate O-acyltransferase. This compound is then converted into a CPD-diacylglycerol through a CTP phosphatidate cytididyltransferase. CPD-diacylglycerol can be transformed either into an L-1-phosphatidylserine or an L-1-phosphatidylglycerol-phosphate through a phosphatidylserine synthase or a phosphatidylglycerophosphate synthase, respectively. The L-1-phosphatidylserine transforms into L-1-phosphatidylethanolamine through a phosphatidylserine decarboxylase. On the other hand, L-1-phosphatidylglycerol-phosphate gets transformed into an L-1-phosphatidyl-glycerol through a phosphatidylglycerophosphatase. These 2 products combine to produce a cardiolipin and an ethanolamine. The L-1 phosphatidyl-glycerol can also interact with cardiolipin synthase resulting in a glycerol and a cardiolipin.

Pathway: Phospholipid Biosynthesis CL(10:0/19:1(9Z)/10:0/19:1(9Z)) (SMP0559235)